Pathway: Butanoate metabolism - Yersinia pseudotuberculosis 1
KEGG pathway ypc00650
Organism: Yersinia pseudotuberculosis 1 (Prokaryotes > Bacteria > Enterobacteria > Yersinia)
Genes are placed on KEGG's reference pathway by orthology. The organism may not use every step.
Class: Metabolism > Carbohydrate metabolism

GABA (gamma-Aminobutyrate) shunt (module M00027, partly present):
Step 1: L-Glutamate => 4-Aminobutanoate. Reaction R00261. No gene is listed for this step.
Step 2: 4-Aminobutanoate <=> Succinate semialdehyde. 4-Aminobutanoate + 2-Oxoglutarate <=> Succinate semialdehyde + L-Glutamate (R01648, EC 2.6.1.19). Catalysed by 4-aminobutyrate aminotransferase: gabT (BZ23_2397).
Step 3: Succinate semialdehyde => Succinate. Succinate semialdehyde + NAD+ + H2O <=> Succinate + NADH + H+ (R00713, EC 1.2.1.16). Catalysed by succinate-semialdehyde dehydrogenase / glutarate-semialdehyde dehydrogenase: BZ23_3142, gabD (BZ23_928). Alternatively: Succinate semialdehyde + NADP+ + H2O <=> Succinate + NADPH + H+ (R00714, EC 1.2.1.16, 1.2.1.79). Catalysed by succinate-semialdehyde dehydrogenase / glutarate-semialdehyde dehydrogenase: BZ23_3142, gabD.

Further reactions:
  Acetoacetyl-CoA + Acetyl-CoA => (S)-3-Hydroxy-3-methylglutaryl-CoA. (S)-3-Hydroxy-3-methylglutaryl-CoA + CoA <=> Acetyl-CoA + H2O + Acetoacetyl-CoA (R01978, EC 2.3.3.10). Catalysed by hydroxymethylglutaryl-CoA synthase: BZ23_1090.
  Succinate <=> Fumarate. Quinone + Succinate <=> Hydroquinone + Fumarate (R02164, EC 1.3.5.1). Catalysed by succinate dehydrogenase flavoprotein subunit: sdhA (BZ23_731); succinate dehydrogenase iron-sulfur subunit: sdhB (BZ23_732); succinate dehydrogenase cytochrome b subunit: sdhC (BZ23_729); succinate dehydrogenase membrane anchor subunit: sdhD (BZ23_730); succinate dehydrogenase flavoprotein subunit: frdA (BZ23_4053); succinate dehydrogenase iron-sulfur subunit: frdB (BZ23_4052); succinate dehydrogenase subunit C: frdC (BZ23_4051); succinate dehydrogenase subunit D: frdD (BZ23_4050).
  (R)-Malate <=> Pyruvate. (R)-Malate + NAD+ <=> Pyruvate + CO2 + NADH + H+ (R00215, EC 1.1.1.83). Catalysed by tartrate dehydrogenase/decarboxylase / D-malate dehydrogenase: BZ23_2113.
  Pyruvate => Acetyl-CoA. Acetyl-CoA + Formate <=> CoA + Pyruvate (R00212, EC 2.3.1.54). Catalysed by formate C-acetyltransferase: pflB (BZ23_1019).
  Pyruvate => (S)-2-Acetolactate. (S)-2-Acetolactate + CO2 <=> 2 Pyruvate (R00226, EC 2.2.1.6). Catalysed by acetolactate synthase I/II/III large subunit: ilvB (BZ23_152), ilvB (BZ23_1784), ilvB (BZ23_3759); acetolactate synthase I/III small subunit: ilvN (BZ23_153), ilvN (BZ23_1785); acetolactate synthase II small subunit: ilvM (BZ23_3760).
  Pyruvate => Acetyl-CoA. 2 Reduced ferredoxin + Acetyl-CoA + CO2 + 2 H+ <=> 2 Oxidized ferredoxin + Pyruvate + CoA (R01196, EC 1.2.7.1). Catalysed by pyruvate-ferredoxin/flavodoxin oxidoreductase: nifJ (BZ23_1820).
  Butanal => Butanoyl-CoA. Butanal + CoA + NAD+ <=> Butanoyl-CoA + NADH + H+ (R01172, EC 1.2.1.10). Catalysed by acetaldehyde dehydrogenase / alcohol dehydrogenase: adhE (BZ23_1668).
  Crotonoyl-CoA => Butanoyl-CoA. Butanoyl-CoA + NAD+ <=> Crotonoyl-CoA + NADH + H+ (R01171, EC 1.3.1.44). Catalysed by enoyl-[acyl-carrier protein] reductase / trans-2-enoyl-CoA reductase (NAD+): BZ23_3584.
  Crotonoyl-CoA <=> (S)-3-Hydroxybutanoyl-CoA. (S)-3-Hydroxybutanoyl-CoA <=> Crotonoyl-CoA + H2O (R03026, EC 4.2.1.17). Catalysed by 3-hydroxyacyl-CoA dehydrogenase / enoyl-CoA hydratase / 3-hydroxybutyryl-CoA epimerase: fadJ (BZ23_2216); 3-hydroxyacyl-CoA dehydrogenase / enoyl-CoA hydratase / 3-hydroxybutyryl-CoA epimerase / enoyl-CoA isomerase: fadB (BZ23_3896).
  (S)-3-Hydroxybutanoyl-CoA <=> Acetoacetyl-CoA. (S)-3-Hydroxybutanoyl-CoA + NAD+ <=> Acetoacetyl-CoA + NADH + H+ (R01975, EC 1.1.1.35). Catalysed by 3-hydroxyacyl-CoA dehydrogenase / enoyl-CoA hydratase / 3-hydroxybutyryl-CoA epimerase: fadJ; 3-hydroxyacyl-CoA dehydrogenase / enoyl-CoA hydratase / 3-hydroxybutyryl-CoA epimerase / enoyl-CoA isomerase: fadB.
  (S)-3-Hydroxybutanoyl-CoA <=> (R)-3-Hydroxybutanoyl-CoA (R03276, EC 5.1.2.3). Catalysed by 3-hydroxyacyl-CoA dehydrogenase / enoyl-CoA hydratase / 3-hydroxybutyryl-CoA epimerase: fadJ; 3-hydroxyacyl-CoA dehydrogenase / enoyl-CoA hydratase / 3-hydroxybutyryl-CoA epimerase / enoyl-CoA isomerase: fadB.
